model_modified (SysBioChalmers/EnzymeConstrained_humanModels): Phosphatidylinositol phosphate metabolism
Organism: Homo sapiens
10 reactions and 12 genes.

1. Glcn-Acylpi Mannosyltransferase, Endoplasmic Reticulum, EC 1.1.1.44
   glucosaminyl-acylphosphatidylinositol + 0.1 Dolichyl Phosphate D-Mannose, Human Uterine Homolog -> H+ + mgacpail heparan sulfate + 0.1 Dolichyl Phosphate  (endoplasmic reticulum)
   Genes: PIGM and PIGX
   Evidence: PMID 11226175, 15635094

2. H2 Mannosyltransferase, Endoplasmic Reticulum, EC 4.6.1.2
   mgacpail heparan sulfate + 0.1 Dolichyl Phosphate D-Mannose, Human Uterine Homolog -> H+ + m2gacpail heparan sulfate + 0.1 Dolichyl Phosphate  (endoplasmic reticulum)
   Genes: PIGV
   Evidence: PMID 15623507

3. H3 Mannosyltransferase, Endoplasmic Reticulum
   m2gacpail heparan sulfate + 0.1 Dolichyl Phosphate D-Mannose, Human Uterine Homolog -> H+ + m3gacpail heparan sulfate + 0.1 Dolichyl Phosphate  (endoplasmic reticulum)
   Genes: PIGB
   Evidence: PMID 8861954

4. H5 Mannosyltransferase, Endoplasmic Reticulum
   emgacpail heparan sulfate + 0.1 Dolichyl Phosphate D-Mannose, Human Uterine Homolog -> H+ + memgacpail heparan sulfate + 0.1 Dolichyl Phosphate  (endoplasmic reticulum)
   Genes: PIGV
   Evidence: PMID 15623507

5. B Mannosyltransferase, Endoplasmic Reticulum
   memgacpail heparan sulfate + 0.1 Dolichyl Phosphate D-Mannose, Human Uterine Homolog -> H+ + m2emgacpail heparan sulfate + 0.1 Dolichyl Phosphate  (endoplasmic reticulum)
   Genes: PIGB
   Evidence: PMID 8861954

6. H6 Mannosyltransferase, Endoplasmic Reticulum
   m2emgacpail heparan sulfate + 0.1 Dolichyl Phosphate D-Mannose, Human Uterine Homolog -> H+ + m3emgacpail heparan sulfate + 0.1 Dolichyl Phosphate  (endoplasmic reticulum)
   Genes: PIGZ
   Evidence: PMID 15208306

7. Phosphatidylinositol-3,4-Bisphosphate 4-Phosphatase, EC 3.1.3.66
   H2O + phosphatidylinositol-4,5-bisphosphate <-> Pi + 1-phosphatidyl-1D-myo-inositol-5-phosphate  (mitochondria)
   Genes: OXSM
   Evidence: PMID 11756679, 7556092, 7567999, 9295334, 9356448

8. 1-Phosphatidylinositol 4-Kinase, EC 2.7.1.67
   ATP + 1-phosphatidyl-1D-myo-inositol-5-phosphate -> ADP + H+ + phosphatidylinositol-4,5-bisphosphate  (mitochondria)
   Genes: PI4KB or PI4KA
   Evidence: PMID 10358929, 11493657, 7961848, 9211928

9. 1-Phosphatidylinositol-4-Phosphate 5-Kinase, EC 2.7.1.68
   ATP + phosphatidylinositol-3,5-bisphosphate -> ADP + H+ + phosphatidylinositol-3,4,5-trisphosphate  (endoplasmic reticulum)
   Genes: PIP4K2A or PIP4K2C or PIP4K2B
   Evidence: PMID 10231032, 10358929, 11493657, 9211928

10. Phosphatidylinositol-3,4,5-Trisphosphate 3-Phosphatase, EC 3.1.3.67
   H2O + phosphatidylinositol-3,4,5-trisphosphate <-> phosphatidylinositol-3,5-bisphosphate + Pi  (endoplasmic reticulum)
   Genes: TPTE2
   Evidence: PMID 7556092

Genes: PIGB, PIGM, PIGX, PIGV, PIGZ, OXSM, PIP4K2A, PIP4K2C, PIP4K2B, PI4KB, PI4KA, TPTE2